Organism: Mus musculus
Category: Metabolic
Propagated by homology from PW017292

## Description
A triglyceride (TG, triacylglycerol, TAG, or triacylglyceride) is an ester derived from glycerol and three fatty acids. Triglycerides are the main constituents of body fat in humans and other animals, as well as vegetable fat. They are also present in the blood to enable the bidirectional transference of adipose fat and blood glucose from the liver, and are a major component of human skin oils. (Wikipedia) De novo biosynthesis of triglycerides is also known as the phosphatidic acid pathway, and it is mainly associated with the liver and adipose tissue. All membrane-localized enzymes are coloured dark green in the image. First, dihydroxyacetone phosphate (or glycerone phosphate) from glycolysis is used by the cytosolic enzyme glycerol-3-phosphate dehydrogenase [NAD(+)] to synthesize sn-glycerol 3-phosphate. Second, the mitochondrial outer membrane enzyme glycerol-3-phosphate acyltransferase esterifies an acyl-group to the sn-1 position of sn-glycerol 3-phosphate to form 1-acyl-sn-glycerol 3-phosphate (lysophosphatidic acid or LPA). The next three steps are localized to the endoplasmic reticulum membrane. The enzyme 1-acyl-sn-glycerol-3-phosphate acyltransferase converts LPA into phosphatidic acid (1,2-diacyl-sn-glycerol 3-phosphate) by esterifying an acyl-group to the sn-2 position of the glycerol backbone. Next, magnesium-dependent phosphatidate phosphatase catalyzes the conversion of phosphatidic acid into diacylglycerol. Last, the enzyme diacylglycerol O-acyltransferase synthesizes triacylglycerol from diacylglycerol and a fatty acyl-CoA.

## Proteins
Glycerol-3-phosphate dehydrogenase [NAD(+)], cytoplasmic (Gpd1, P13707)

## Metabolites
Coenzyme A; DG(14:0/16:1(9Z)/0:0); Dihydroxyacetone phosphate; Glycerol 3-phosphate; Hydrogen Ion; LysoPA(14:0/0:0); Myristoleoyl-CoA; NAD; NADH; PA(14:0/16:1(9Z)); Palmitoleyl-CoA; Phosphate; Tetradecanoyl-CoA ; TG(14:0/16:1(9Z)/14:1(9Z)); Water

## Reactions among these elements
1. Dihydroxyacetone phosphate + NADH => Glycerol 3-phosphate + NAD; catalysed by Glycerol-3-phosphate dehydrogenase [NAD(+)], cytoplasmic (Gpd1)
2. Tetradecanoyl-CoA  + Glycerol 3-phosphate => Coenzyme A + LysoPA(14:0/0:0); catalysed by Glycerol-3-phosphate acyltransferase (Gpam), glycerol-3-phosphate acyltransferase
3. LysoPA(14:0/0:0) + Palmitoleyl-CoA => Coenzyme A + PA(14:0/16:1(9Z)); catalysed by 1-Acyl-sn-glycerol-3-phosphate acyltransferase (Agpat2)
4. PA(14:0/16:1(9Z)) + Water => DG(14:0/16:1(9Z)/0:0) + Phosphate; catalysed by Phosphatidate phosphatase (Lpin1)
5. DG(14:0/16:1(9Z)/0:0) + Myristoleoyl-CoA => TG(14:0/16:1(9Z)/14:1(9Z)) + Coenzyme A; catalysed by Diacylglycerol O-acyltransferase

Pathway: De Novo Triacylglycerol Biosynthesis TG(14:0/16:1(9Z)/14:1(9Z)) (PW133635)